Novobiocin biosynthesis - Shewanella sp. W3-18-1
KEGG pathway shw00401
Organism: Shewanella sp. W3-18-1 (Prokaryotes > Bacteria > other Gammaproteobacteria > Shewanella)
Projected from a reference pathway through KEGG orthologs, so not all of it need apply to this organism.
Class: Metabolism > Biosynthesis of other secondary metabolites

## Reactions
* L-Tyrosine <=> 3-(4-Hydroxyphenyl)pyruvate. L-Tyrosine + 2-Oxoglutarate <=> 3-(4-Hydroxyphenyl)pyruvate + L-Glutamate (R00734, EC 2.6.1.1, 2.6.1.57, 2.6.1.9). Catalysed by aspartate aminotransferase: Sputw3181_1967; histidinol-phosphate aminotransferase: Sputw3181_1829; aromatic-amino-acid transaminase: Sputw3181_2060.
* Prephenate => 3-(4-Hydroxyphenyl)pyruvate. Prephenate + NAD+ <=> 3-(4-Hydroxyphenyl)pyruvate + CO2 + NADH + H+ (R01728, EC 1.3.1.12). Catalysed by chorismate mutase / prephenate dehydrogenase: Sputw3181_2991.
